One subsystem of M_xanthus_model_V3 (BondonMickael/M_xanthus-E_coli-Predation), a genome-scale metabolic model of an organism or community that the file does not name: 97 reactions and 25 genes.
The model file names no subsystems; reactions are grouped by the subsystem or pathway that their identifiers have in BiGG, VMH, KEGG or MetaCyc, so a group may be only a fragment of its pathway.

- 1-Acyl-sn-glycero-3-phosphoethanolamine hexadec-9-enoyl + H2O <-> Glycerophosphoethanolamine + H+ + hexadecenoate in the cytosol. Lysophospholipase L1 (2-acylglycerophosphoethanolamine, n-C16:1) (periplasm) (EC 3.1.1.5), encoded by MXAN_4638.
- 2-Acyl-sn-glycero-3-phosphoethanolamine dodecanoyl + H2O <-> ddca + Glycerophosphoethanolamine + H+ in the cytosol. Lysophospholipase L2 (2-acylglycerophosphoethanolamine, n-C12:0) (EC 3.1.1.5), encoded by MXAN_4638.
- 2-dodecanoyl-sn-glycerol 3-phosphate + H2O <-> ddca + Glycerol-3-phosphate + 2 H+ in the cytosol. Lysophospholipase L2 (2-acylglycerophosphotidate, n-C12:0) (EC 3.1.1.5), encoded by MXAN_4638.
- 1-dodecanoyl-sn-glycerol 3-phosphate + H2O <-> ddca + Glycerol-3-phosphate + H+ in the cytosol. Lysophospholipase L1 (2-acylglycerophosphotidate, n-C12:0) (periplasm) (EC 3.1.1.5), encoded by MXAN_4638.
- 2-Acyl-sn-glycero-3-phosphoglycerol dodecanoyl + H2O <-> ddca + Glycerophosphoglycerol + H+ in the cytosol. Lysophospholipase L2 (2-acylglycerophosphoglycerol, n-C12:0) (EC 3.1.1.5), encoded by MXAN_4638.
- 1-Acyl-sn-glycero-3-phosphoethanolamine dodecanoyl + H2O <-> ddca + Glycerophosphoethanolamine + H+ in the cytosol. Lysophospholipase L1 (2-acylglycerophosphoethanolamine, n-C12:0) (periplasm) (EC 3.1.1.5), encoded by MXAN_4638.
- 1-Acyl-sn-glycero-3-phosphoglycerol dodecanoyl + H2O <-> ddca + Glycerophosphoglycerol + H+ in the cytosol. Lysophospholipase L1 (2-acylglycerophosphoglycerol, n-C12:0) (periplasm) (EC 3.1.1.5), encoded by MXAN_4638.
- Glycerophosphoglycerol + H2O -> Glycerol-3-phosphate + Glycerol + H+ in the cytosol. Glycerophosphodiester phosphodiesterase (Glycerophosphoglycerol) (EC 3.1.4.46), encoded by MXAN_2592 and MXAN_5810.
- 2-octadec-11-enoyl-sn-glycerol 3-phosphate + H2O <-> Glycerol-3-phosphate + 2 H+ + octadecenoate in the cytosol. Lysophospholipase L2 (2-acylglycerophosphotidate, n-C18:1) (EC 3.1.1.5), encoded by MXAN_4638.
- 1-octadec-11-enoyl-sn-glycerol 3-phosphate + H2O <-> Glycerol-3-phosphate + H+ + octadecenoate in the cytosol. Lysophospholipase L1 (2-acylglycerophosphotidate, n-C18:1) (periplasm) (EC 3.1.1.5), encoded by MXAN_4638.
- Glycerol-3-phosphate + NADP <-> Glycerone-phosphate + H+ + NADPH in the cytosol. sn-Glycerol-3-phosphate:NADP+ 2-oxidoreductase (EC 1.1.1.94), encoded by MXAN_1354.
- Glycerol-3-phosphate + NAD <-> Glycerone-phosphate + H+ + NADH in the cytosol. sn-Glycerol-3-phosphate:NAD+ 2-oxidoreductase (EC 1.1.1.94, 1.1.1.8), encoded by MXAN_1354.
- 1-hexadecanoyl-sn-glycerol 3-phosphate + H2O <-> Glycerol-3-phosphate + H+ + Palmitate in the cytosol. Lysophospholipase L1 (2-acylglycerophosphotidate, n-C16:0) (periplasm) (EC 3.1.1.5), encoded by MXAN_4638.
- Glycerol-3-phosphate + Octadecanoyl-ACP <-> 1-octadecanoyl-sn-glycerol 3-phosphate + ACP in the cytosol. glycerol-3-phosphate acyltransferase (C18:0) (EC 2.3.1.15), encoded by MXAN_3288.
- 1-octadecanoyl-sn-glycerol 3-phosphate + H2O <-> Glycerol-3-phosphate + H+ + ocdca in the cytosol. Lysophospholipase L1 (2-acylglycerophosphotidate, n-C18:0) (periplasm) (EC 3.1.1.5), encoded by MXAN_4638.
- CDP-1,2-dihexadecanoylglycerol + Glycerol-3-phosphate <-> CMP + Phosphatidylglycerophosphate dihexadecanoyl in the cytosol. Phosphatidylglycerol synthase (n-C16:0) (EC 2.7.8.5), encoded by MXAN_4626.
- CDP-1,2-dioctadec-11-enoylglycerol + Glycerol-3-phosphate <-> CMP + Phosphatidylglycerophosphate dioctadec-11-enoyl in the cytosol. Phosphatidylglycerol synthase (n-C18:1) (EC 2.7.8.5), encoded by MXAN_4626.
- 2-octadecanoyl-sn-glycerol 3-phosphate + H2O <-> Glycerol-3-phosphate + 2 H+ + ocdca in the cytosol. Lysophospholipase L2 (2-acylglycerophosphotidate, n-C18:0) (EC 3.1.1.5), encoded by MXAN_4638.
- 2-hexadec-9-enoyl-sn-glycerol 3-phosphate + H2O <-> Glycerol-3-phosphate + 2 H+ + hexadecenoate in the cytosol. Lysophospholipase L2 (2-acylglycerophosphotidate, n-C16:1) (EC 3.1.1.5), encoded by MXAN_4638.
- Dodecanoyl-ACP + Glycerol-3-phosphate -> 1-dodecanoyl-sn-glycerol 3-phosphate + ACP in the cytosol. glycerol-3-phosphate acyltransferase (C12:0) (EC 2.3.1.15), encoded by MXAN_3949 and MXAN_3288 and MXAN_3894 and MXAN_6392 and MXAN_4769 and MXAN_6637.
- CDP-1,2-dioctadecanoylglycerol + Glycerol-3-phosphate <-> CMP + Phosphatidylglycerophosphate dioctadecanoyl in the cytosol. Phosphatidylglycerol synthase (n-C18:0) (EC 2.7.8.5), encoded by MXAN_4626.
- H2O + Phosphatidylglycerophosphate dioctadecanoyl -> H+ + Phosphatidylglycerol dioctadecanoyl + Phosphate in the cytosol. phosphatidylglycerol phosphate phosphatase (n-C18:0) (EC 3.1.3.27), no gene assigned.
- 2-hexadecanoyl-sn-glycerol 3-phosphate + H2O <-> Glycerol-3-phosphate + 2 H+ + Palmitate in the cytosol. Lysophospholipase L2 (2-acylglycerophosphotidate, n-C16:0) (EC 3.1.1.5), encoded by MXAN_4638.
- Glycerol-3-phosphate + Myristoyl-ACP -> 1-tetradecanoyl-sn-glycerol 3-phosphate + ACP in the cytosol. glycerol-3-phosphate acyltransferase (C14:0) (EC 2.3.1.15), encoded by MXAN_3288.
- 1-tetradecanoyl-sn-glycerol 3-phosphate + Myristoyl-ACP -> ACP + 1,2-ditetradecanoyl-sn-glycerol 3-phosphate in the cytosol. 1-tetradecanoyl-sn-glycerol 3-phosphate O-acyltransferase (n-C14:0) (EC 2.3.1.51), encoded by MXAN_0955 and MXAN_3969 and MXAN_1946 and MXAN_3330 and MXAN_6017 and MXAN_0147 and MXAN_5578.
- CTP + H+ + 1,2-ditetradecanoyl-sn-glycerol 3-phosphate -> CDP-1,2-ditetradecanoylglycerol + PPi in the cytosol. CDP-diacylglycerol synthetase (n-C14:0) (EC 2.7.7.41), encoded by MXAN_2556.
- CDP-1,2-ditetradecanoylglycerol + L-Serine <-> CMP + 2 H+ + phosphatidylserine ditetradecanoyl in the cytosol. Phosphatidylserine syntase (n-C14:0) (EC 2.7.8.8), encoded by MXAN_1437 and MXAN_2907.
- 2 H+ + phosphatidylserine ditetradecanoyl -> CO2 + phosphatidylethanolamine ditetradecanoyl in the cytosol. Phosphatidylserine decarboxylase (n-C14:0) (EC 4.1.1.65), encoded by MXAN_3724.
- CDP-1,2-ditetradecanoylglycerol + Glycerol-3-phosphate <-> CMP + Phosphatidylglycerophosphate ditetradecanoyl in the cytosol. Phosphatidylglycerol synthase (n-C14:0) (EC 2.7.8.5), encoded by MXAN_4626.
- 1-tetradecanoyl-sn-glycerol 3-phosphate + H2O <-> Glycerol-3-phosphate + H+ + Myristic acid in the cytosol. Lysophospholipase L1 (2-acylglycerophosphotidate, n-C14:0) (periplasm) (EC 3.1.1.5), encoded by MXAN_4638.
- Glycerol-3-phosphate + Octadecenoyl-ACP -> 1-octadec-11-enoyl-sn-glycerol 3-phosphate + ACP in the cytosol. glycerol-3-phosphate acyltransferase (C18:1) (EC 2.3.1.15), encoded by MXAN_3288.
- 1-octadec-11-enoyl-sn-glycerol 3-phosphate + Octadecenoyl-ACP -> ACP + 1,2-dioctadec-11-enoyl-sn-glycerol 3-phosphate in the cytosol. 1-octadec-7-enoyl-sn-glycerol 3-phosphate O-acyltransferase (n-C18:1) (EC 2.3.1.51), encoded by MXAN_0955 and MXAN_3969 and MXAN_1946 and MXAN_3330 and MXAN_6017 and MXAN_0147 and MXAN_5578. Closed in the default model.
- 1,2-Diacyl-sn-glycerol dioctadec-11-enoyl + ATP <-> ADP + H+ + 1,2-dioctadec-11-enoyl-sn-glycerol 3-phosphate in the cytosol. diacylglycerol kinase (n-C18:1) (EC 2.7.1.107), encoded by MXAN_2813.
- CTP + H+ + 1,2-dioctadec-11-enoyl-sn-glycerol 3-phosphate -> CDP-1,2-dioctadec-11-enoylglycerol + PPi in the cytosol. CDP-diacylglycerol synthetase (n-C18:1) (EC 2.7.7.41), encoded by MXAN_2556.
- CDP-1,2-dioctadec-11-enoylglycerol + L-Serine <-> CMP + 2 H+ + phosphatidylserine dioctadec-11-enoyl in the cytosol. Phosphatidylserine syntase (n-C18:1) (EC 2.7.8.8), encoded by MXAN_1437 and MXAN_2907.
- 2 H+ + phosphatidylserine dioctadec-11-enoyl -> CO2 + phosphatidylethanolamine dioctadec-11-enoyl in the cytosol. Phosphatidylserine decarboxylase (n-C18:1) (EC 4.1.1.65), encoded by MXAN_3724.
- CDP-1,2-ditetradec-7-enoylglycerol + Glycerol-3-phosphate <-> CMP + Phosphatidylglycerophosphate ditetradec-7-enoyl in the cytosol. Phosphatidylglycerol synthase (n-C14:1) (EC 2.7.8.5), encoded by MXAN_4626.
- CTP + Glycerol-3-phosphate + H+ -> CDPglycerol + PPi in the cytosol. CTP:sn-glycerol-3-phosphate cytidylyltransferase (EC 2.7.7.39), encoded by MXAN_6492.
- 2-tetradecanoyl-sn-glycerol 3-phosphate + H2O <-> Glycerol-3-phosphate + 2 H+ + Myristic acid in the cytosol. Lysophospholipase L2 (2-acylglycerophosphotidate, n-C14:0) (EC 3.1.1.5), encoded by MXAN_4638.
- Glycerophosphoserine + H2O <-> Glycerol-3-phosphate + H+ + L-Serine in the cytosol. Glycerophosphodiester phosphodiesterase (Glycerophosphoserine) (EC 3.1.4.46), encoded by MXAN_2592 and MXAN_5810.
- Glycerol-3-phosphate + Tetradecenoyl-ACP -> 1-tetradec-7-enoyl-sn-glycerol 3-phosphate + ACP in the cytosol. glycerol-3-phosphate acyltransferase (C14:1) (EC 2.3.1.15), encoded by MXAN_3288 or (MXAN_3949 and MXAN_3894 and MXAN_6392 and MXAN_4769 and MXAN_6637).
- 1-tetradec-7-enoyl-sn-glycerol 3-phosphate + H2O -> Glycerol-3-phosphate + H+ + tetradecenoate in the cytosol. Lysophospholipase L1 (2-acylglycerophosphotidate, n-C14:1) (periplasm) (EC 3.1.1.5), encoded by MXAN_4638.
- Glycerol-3-phosphate + Hexadecenoyl-ACP -> 1-hexadec-9-enoyl-sn-glycerol 3-phosphate + ACP in the cytosol. glycerol-3-phosphate acyltransferase (C16:1) (EC 2.3.1.15), encoded by MXAN_3288.
- 1-hexadec-9-enoyl-sn-glycerol 3-phosphate + H2O <-> Glycerol-3-phosphate + H+ + hexadecenoate in the cytosol. Lysophospholipase L1 (2-acylglycerophosphotidate, n-C16:1) (periplasm) (EC 3.1.1.5), encoded by MXAN_4638.
- Glycerol-3-phosphate + Palmitoyl-ACP -> 1-hexadecanoyl-sn-glycerol 3-phosphate + ACP in the cytosol. glycerol-3-phosphate acyltransferase (C16:0) (EC 2.3.1.15), encoded by MXAN_3288 or (MXAN_3949 and MXAN_3894 and MXAN_6392 and MXAN_4769 and MXAN_6637).
- CDP-1,2-didodecanoylglycerol + Glycerol-3-phosphate <-> CMP + Phosphatidylglycerophosphate didodecanoyl in the cytosol. Phosphatidylglycerol synthase (n-C12:0) (EC 2.7.8.5), encoded by MXAN_4626.
- CDP-1,2-dihexadec-9-enoylglycerol + Glycerol-3-phosphate <-> CMP + Phosphatidylglycerophosphate dihexadec-9-enoyl in the cytosol. Phosphatidylglycerol synthase (n-C16:1) (EC 2.7.8.5), encoded by MXAN_4626.
- 1-Acyl-sn-glycero-3-phosphoglycerol hexadec-9-enoyl + H2O <-> Glycerophosphoglycerol + H+ + hexadecenoate in the cytosol. Lysophospholipase L1 (2-acylglycerophosphoglycerol, n-C16:1) (periplasm) (EC 3.1.1.5), encoded by MXAN_4638.
- 1-Acyl-sn-glycero-3-phosphoglycerol octadecanoyl + H2O <-> Glycerophosphoglycerol + H+ + ocdca in the cytosol. Lysophospholipase L1 (2-acylglycerophosphoglycerol, n-C18:0) (periplasm) (EC 3.1.1.5), encoded by MXAN_4638.
- 2-Acyl-sn-glycero-3-phosphoglycerol octadecanoyl + H2O <-> Glycerophosphoglycerol + H+ + ocdca in the cytosol. Lysophospholipase L2 (2-acylglycerophosphoglycerol, n-C18:0) (EC 3.1.1.5), encoded by MXAN_4638.
- 1-Acyl-sn-glycero-3-phosphoglycerol tetradec-7-enoyl + H2O <-> Glycerophosphoglycerol + H+ + tetradecenoate in the cytosol. Lysophospholipase L1 (2-acylglycerophosphoglycerol, n-C14:1) (periplasm) (EC 3.1.1.5), encoded by MXAN_4638.
- 2-Acyl-sn-glycero-3-phosphoglycerol tetradecanoyl + H2O <-> Glycerophosphoglycerol + H+ + Myristic acid in the cytosol. Lysophospholipase L2 (2-acylglycerophosphoglycerol, n-C14:0) (EC 3.1.1.5), encoded by MXAN_4638.
- 2-Acyl-sn-glycero-3-phosphoglycerol octadec-11-enoyl + H2O <-> Glycerophosphoglycerol + H+ + octadecenoate in the cytosol. Lysophospholipase L2 (2-acylglycerophosphoglycerol, n-C18:1) (EC 3.1.1.5), encoded by MXAN_4638.
- 1-Acyl-sn-glycero-3-phosphoglycerol hexadecanoyl + H2O <-> Glycerophosphoglycerol + H+ + Palmitate in the cytosol. Lysophospholipase L1 (2-acylglycerophosphoglycerol, n-C16:0) (periplasm) (EC 3.1.1.5), encoded by MXAN_4638.
- 2-Acyl-sn-glycero-3-phosphoglycerol hexadecanoyl + H2O <-> Glycerophosphoglycerol + H+ + Palmitate in the cytosol. Lysophospholipase L2 (2-acylglycerophosphoglycerol, n-C16:0) (EC 3.1.1.5), encoded by MXAN_4638.
- 1-Acyl-sn-glycero-3-phosphoglycerol tetradecanoyl + H2O <-> Glycerophosphoglycerol + H+ + Myristic acid in the cytosol. Lysophospholipase L1 (2-acylglycerophosphoglycerol, n-C14:0) (periplasm) (EC 3.1.1.5), encoded by MXAN_4638.
- 1-Acyl-sn-glycero-3-phosphoglycerol octadec-11-enoyl + H2O <-> Glycerophosphoglycerol + H+ + octadecenoate in the cytosol. Lysophospholipase L1 (2-acylglycerophosphoglycerol, n-C18:1) (periplasm) (EC 3.1.1.5), encoded by MXAN_4638.
- 2-Acyl-sn-glycero-3-phosphoglycerol hexadec-9-enoyl + H2O <-> Glycerophosphoglycerol + H+ + hexadecenoate in the cytosol. Lysophospholipase L2 (2-acylglycerophosphoglycerol, n-C16:1) (EC 3.1.1.5), encoded by MXAN_4638.
- 2-Acyl-sn-glycero-3-phosphoethanolamine hexadec-9-enoyl + H2O <-> Glycerophosphoethanolamine + H+ + hexadecenoate in the cytosol. Lysophospholipase L2 (2-acylglycerophosphoethanolamine, n-C16:1) (EC 3.1.1.5), encoded by MXAN_4638.
- 1-Acyl-sn-glycero-3-phosphoethanolamine + H2O <-> Glycerophosphoethanolamine + H+ + octadecenoate in the cytosol. Lysophospholipase L1 (2-acylglycerophosphoethanolamine, n-C18:1) (periplasm) (EC 3.1.1.5), encoded by MXAN_4638.
- 2-Acyl-sn-glycero-3-phosphoethanolamine (n-C16:0) + H2O <-> Glycerophosphoethanolamine + H+ + Palmitate in the cytosol. Lysophospholipase L2 (2-acylglycerophosphoethanolamine, n-C16:0) (EC 3.1.1.5), encoded by MXAN_4638.
- 2-Acyl-sn-glycero-3-phosphoethanolamine octadec-11-enoyl + H2O <-> Glycerophosphoethanolamine + H+ + octadecenoate in the cytosol. Lysophospholipase L2 (2-acylglycerophosphoethanolamine, n-C18:1) (EC 3.1.1.5), encoded by MXAN_4638.
- 2-Acyl-sn-glycero-3-phosphoethanolamine tetradecanoyl + H2O <-> Glycerophosphoethanolamine + H+ + Myristic acid in the cytosol. Lysophospholipase L2 (2-acylglycerophosphoethanolamine, n-C14:0) (EC 3.1.1.5), encoded by MXAN_4638.
- 2-Acyl-sn-glycero-3-phosphoethanolamine (n-C18:0) + H2O <-> Glycerophosphoethanolamine + H+ + ocdca in the cytosol. Lysophospholipase L2 (2-acylglycerophosphoethanolamine, n-C18:0) (EC 3.1.1.5), encoded by MXAN_4638.
- 1-Acyl-sn-glycero-3-phosphoethanolamine tetradecanoyl + H2O <-> Glycerophosphoethanolamine + H+ + Myristic acid in the cytosol. Lysophospholipase L1 (2-acylglycerophosphoethanolamine, n-C14:0) (periplasm) (EC 3.1.1.5), encoded by MXAN_4638.
- Glycerophosphoethanolamine + H2O -> Aminoethanol + Glycerol-3-phosphate + H+ in the cytosol. sn-Glycero-3-phosphoethanolamine glycerophosphohydrolase (EC 3.1.4.46, 3.1.4.2), encoded by MXAN_2592 and MXAN_5810.
- 1-Acyl-sn-glycero-3-phosphoethanolamine hexadecanoyl + H2O <-> Glycerophosphoethanolamine + H+ + Palmitate in the cytosol. Lysophospholipase L1 (2-acylglycerophosphoethanolamine, n-C16:0) (periplasm) (EC 3.1.1.5), encoded by MXAN_4638.
- 1-Acyl-sn-glycero-3-phosphoethanolamine tetradec-7-enoyl + H2O <-> Glycerophosphoethanolamine + H+ + tetradecenoate in the cytosol. Lysophospholipase L1 (2-acylglycerophosphoethanolamine, n-C14:1) (periplasm) (EC 3.1.1.5), encoded by MXAN_4638.
- H2O + 1,2-dioctadecanoyl-sn-glycerol 3-phosphate <-> 2-octadecanoyl-sn-glycerol 3-phosphate + ocdca in the cytosol. Phospholipase A1 (phosphatidate, n-C18:0) (periplasm) (EC 3.1.1.32), no gene assigned.
- CDP-1,2-dihexadec-9-enoylglycerol + L-Serine <-> CMP + 2 H+ + phosphatidylserine dihexadec-9-enoyl in the cytosol. Phosphatidylserine syntase (n-C16:1) (EC 2.7.8.8), encoded by MXAN_1437 and MXAN_2907.
- 2 H+ + phosphatidylserine dihexadec-9-enoyl -> CO2 + phosphatidylethanolamine dihexadec-9enoyl in the cytosol. Phosphatidylserine decarboxylase (n-C16:1) (EC 4.1.1.65), encoded by MXAN_3724.
- CDP-1,2-dioctadecanoylglycerol + L-Serine <-> CMP + 2 H+ + phosphatidylserine dioctadecanoyl in the cytosol. Phosphatidylserine syntase (n-C18:0) (EC 2.7.8.8), encoded by MXAN_1437 and MXAN_2907.
- 2 H+ + phosphatidylserine dioctadecanoyl -> CO2 + phosphatidylethanolamine dioctadecanoyl in the cytosol. Phosphatidylserine decarboxylase (n-C18:0) (EC 4.1.1.65), encoded by MXAN_3724.
- CDP-1,2-didodecanoylglycerol + L-Serine <-> CMP + 2 H+ + phosphatidylserine didodecanoyl in the cytosol. Phosphatidylserine syntase (n-C12:0) (EC 2.7.8.8), encoded by MXAN_1437 and MXAN_2907.
- 2 H+ + phosphatidylserine didodecanoyl -> CO2 + phosphatidylethanolamine didodecanoyl in the cytosol. Phosphatidylserine decarboxylase (n-C12:0) (EC 4.1.1.65), encoded by MXAN_3724.
- CDP-1,2-ditetradec-7-enoylglycerol + L-Serine <-> CMP + 2 H+ + phosphatidylserine ditetradec-7-enoyl in the cytosol. Phosphatidylserine syntase (n-C14:1) (EC 2.7.8.8), encoded by MXAN_1437 and MXAN_2907.
- 2 H+ + phosphatidylserine ditetradec-7-enoyl -> CO2 + phosphatidylethanolamine ditetradec-7-enoyl in the cytosol. Phosphatidylserine decarboxylase (n-C14:1) (EC 4.1.1.65), encoded by MXAN_3724.
- CDP-1,2-dihexadecanoylglycerol + L-Serine <-> CMP + 2 H+ + phosphatidylserine dihexadecanoyl in the cytosol. Phosphatidylserine syntase (n-C16:0) (EC 2.7.8.8), encoded by MXAN_1437 and MXAN_2907.
- 2 H+ + phosphatidylserine dihexadecanoyl -> CO2 + phosphatidylethanolamine dihexadecanoyl in the cytosol. Phosphatidylserine decarboxylase (n-C16:0) (EC 4.1.1.65), encoded by MXAN_3724.
- applipoprotein + phosphatidylethanolamine dihexadecanoyl <-> 2-Acyl-sn-glycero-3-phosphoethanolamine (n-C16:0) + H+ + Lipoprotein in the cytosol. apolipoprotein N-acyltransferase (phosphatidylethanolamine, periplasm), encoded by MXAN_0136 or MXAN_0136.
- applipoprotein + Phosphatidylglycerol dihexadecanoyl <-> 2-Acyl-sn-glycero-3-phosphoglycerol hexadecanoyl + H+ + Lipoprotein in the cytosol. apolipoprotein N-acyltransferase (phosphatidylglycerol, periplasm), encoded by MXAN_0136 or MXAN_0136.
- 1,2-Diacyl-sn-glycerol ditetradec-7-enoyl + ATP -> ADP + H+ + 1,2-ditetradec-7-enoyl-sn-glycerol 3-phosphate in the cytosol. diacylglycerol kinase (n-C14:1) (EC 2.7.1.107), encoded by MXAN_2813.
- CTP + H+ + 1,2-ditetradec-7-enoyl-sn-glycerol 3-phosphate -> CDP-1,2-ditetradec-7-enoylglycerol + PPi in the cytosol. CDP-diacylglycerol synthetase (n-C14:1) (EC 2.7.7.41), encoded by MXAN_2556.
- Glycerophosphocholine + H2O -> Choline + Glycerol-3-phosphate + H+ in the cytosol. sn-Glycero-3-phosphocholine glycerophosphohydrolase (EC 3.1.4.46, 3.1.4.2), encoded by MXAN_2592 and MXAN_5810.
- 1,2-Diacyl-sn-glycerol dihexadecanoyl + ATP -> ADP + H+ + 1,2-dihexadecanoyl-sn-glycerol 3-phosphate in the cytosol. diacylglycerol kinase (n-C16:0) (EC 2.7.1.107), encoded by MXAN_2813.
- CTP + H+ + 1,2-dihexadecanoyl-sn-glycerol 3-phosphate -> CDP-1,2-dihexadecanoylglycerol + PPi in the cytosol. CDP-diacylglycerol synthetase (n-C16:0) (EC 2.7.7.41), encoded by MXAN_2556.
- 2-Acyl-sn-glycero-3-phosphoglycerol tetradec-7-enoyl + H2O -> Glycerophosphoglycerol + H+ + tetradecenoate in the cytosol. Lysophospholipase L2 (2-acylglycerophosphoglycerol, n-C14:1) (EC 3.1.1.5), encoded by MXAN_4638.
- 1,2-Diacyl-sn-glycerol dioctadecanoyl + ATP -> ADP + H+ + 1,2-dioctadecanoyl-sn-glycerol 3-phosphate in the cytosol. diacylglycerol kinase (n-C18:0) (EC 2.7.1.107), encoded by MXAN_2813.
- CTP + H+ + 1,2-dioctadecanoyl-sn-glycerol 3-phosphate -> CDP-1,2-dioctadecanoylglycerol + PPi in the cytosol. CDP-diacylglycerol synthetase (n-C18:0) (EC 2.7.7.41), encoded by MXAN_2556.
- 2-Acyl-sn-glycero-3-phosphoethanolamine tetradec-7-enoyl + H2O -> Glycerophosphoethanolamine + H+ + tetradecenoate in the cytosol. Lysophospholipase L2 (2-acylglycerophosphoethanolamine, n-C14:1) (EC 3.1.1.5), encoded by MXAN_4638.
- L-2-Lysophosphatidylethanolamine + H2O -> Glycerophosphoethanolamine + H+ + ocdca in the cytosol. Lysophospholipase L1 (2-acylglycerophosphoethanolamine, n-C18:0) (periplasm) (EC 3.1.1.5), encoded by MXAN_4638.
- 2-tetradec-7-enoyl-sn-glycerol 3-phosphate + H2O -> Glycerol-3-phosphate + 2 H+ + tetradecenoate in the cytosol. Lysophospholipase L2 (2-acylglycerophosphotidate, n-C14:1) (EC 3.1.1.5), encoded by MXAN_4638.
- 1,2-Diacyl-sn-glycerol didodecanoyl + ATP -> ADP + H+ + 1,2-didodecanoyl-sn-glycerol 3-phosphate in the cytosol. diacylglycerol kinase (n-C12:0) (EC 2.7.1.107), encoded by MXAN_2813.
- CTP + H+ + 1,2-didodecanoyl-sn-glycerol 3-phosphate -> CDP-1,2-didodecanoylglycerol + PPi in the cytosol. CDP-diacylglycerol synthetase (n-C12:0) (EC 2.7.7.41), encoded by MXAN_2556.
- 1,2-Diacyl-sn-glycerol ditetradecanoyl + ATP -> ADP + H+ + 1,2-ditetradecanoyl-sn-glycerol 3-phosphate in the cytosol. diacylglycerol kinase (n-C14:0) (EC 2.7.1.107), encoded by MXAN_2813.
- 1,2-Diacyl-sn-glycerol dihexadec-9-enoyl + ATP -> ADP + H+ + 1,2-dihexadec-9-enoyl-sn-glycerol 3-phosphate in the cytosol. diacylglycerol kinase (n-C16:1) (EC 2.7.1.107), encoded by MXAN_2813.
- CTP + H+ + 1,2-dihexadec-9-enoyl-sn-glycerol 3-phosphate -> CDP-1,2-dihexadec-9-enoylglycerol + PPi in the cytosol. CDP-diacylglycerol synthetase (n-C16:1) (EC 2.7.7.41), encoded by MXAN_2556.

Genes: MXAN_4638, MXAN_0955, MXAN_3969, MXAN_1946, MXAN_3330, MXAN_6017, MXAN_0147, MXAN_5578, MXAN_2813, MXAN_2556, MXAN_1437, MXAN_2907, MXAN_2592, MXAN_5810, MXAN_3724, MXAN_1354, MXAN_3288, MXAN_4626, MXAN_0136, MXAN_3949, MXAN_3894, MXAN_6392, MXAN_4769, MXAN_6637, MXAN_6492

Subsystem: Glycerophospholipid metabolism